Cardiolipin Biosynthesis CL(i-13:0/i-15:0/i-19:0/i-19:0) (SMP0058110, PW059035)

Organism: Homo sapiens
Category: Metabolite Pathway / Disease

Summary
Cardiolipin (CL) is an important component of the inner mitochondrial membrane where it constitutes about 20% of the total lipid composition. It is essential for the optimal function of numerous enzymes that are involved in mitochondrial energy metabolism. (Wikipedia) Cardiolipin biosynthesis occurs mainly in the mitochondria, but there also exists an alternative synthesis route for CDP-diacylglycerol that takes place in the endoplasmic reticulum. This second route may supplement this pathway. All membrane-localized enzymes are coloured dark green in the image. First, dihydroxyacetone phosphate (or glycerone phosphate) from glycolysis is used by the cytosolic enzyme glycerol-3-phosphate dehydrogenase [NAD(+)] to synthesize sn-glycerol 3-phosphate. Second, the mitochondrial outer membrane enzyme glycerol-3-phosphate acyltransferase esterifies an acyl-group to the sn-1 position of sn-glycerol 3-phosphate to form 1-acyl-sn-glycerol 3-phosphate (lysophosphatidic acid or LPA). Third, the enzyme 1-acyl-sn-glycerol-3-phosphate acyltransferase converts LPA into phosphatidic acid (PA or 1,2-diacyl-sn-glycerol 3-phosphate) by esterifying an acyl-group to the sn-2 position of the glycerol backbone. PA is then transferred to the inner mitochondrial membrane to continue cardiolipin synthesis. Fourth, magnesium-dependent phosphatidate cytidylyltransferase catalyzes the conversion of PA into CDP-diacylglycerol. Fifth, CDP-diacylglycerol--glycerol-3-phosphate 3-phosphatidyltransferase synthesizes phosphatidylglycerophosphate (PGP). Sixth, phosphatidylglycerophosphatase and protein-tyrosine phosphatase dephosphorylates PGP to form phosphatidylglycerol (PG). Last, cardiolipin synthase catalyzes the synthesis of cardiolipin by transferring a phosphatidyl group from a second CDP-diacylglycerol to PG. It requires a divalent metal cation cofactor. Newly synthesized cardiolipins undergo remodeling, a process carried out by the enzyme tafazzin. A mutated tafazzin gene disrupts this post-synthetic remodeling and causes Barth syndrome (BTHS), an X-linked human disease (PMID: 16973164). BTHS patients seem to lack acyl specificity and consequently, many potential cardiolipin species can exist (PMID: 16226238).

Steps
1. NADH + Dihydroxyacetone phosphate + Hydrogen Ion => NAD + Glycerol 3-phosphate; enzyme: Glycerol-3-phosphate dehydrogenase [NAD(+)], cytoplasmic (GPD1)
2. Isotridecanoyl-CoA + Glycerol 3-phosphate => Coenzyme A + LPA(i-13:0/0:0); enzyme: Glycerol-3-phosphate acyltransferase 1, mitochondrial (GPAM)
3. LPA(i-13:0/0:0) + Isopentadecanoyl-CoA => Coenzyme A + PA(i-13:0/i-15:0); enzyme: 1-acyl-sn-glycerol-3-phosphate acyltransferase epsilon (AGPAT5)
4. PA(i-13:0/i-15:0) + Cytidine triphosphate => CDP-DG(i-13:0/i-15:0) + Pyrophosphate; enzyme: Phosphatidate cytidylyltransferase 2 (CDS2); EC 2.7.7.41
5. CDP-DG(i-13:0/i-15:0) + Glycerol 3-phosphate => Cytidine monophosphate + PGP(i-13:0/i-15:0); enzyme: CDP-diacylglycerol--glycerol-3-phosphate 3-phosphatidyltransferase, mitochondrial (PGS1); EC 2.7.8.5
6. Water + PGP(i-13:0/i-15:0) => PG(i-13:0/i-15:0) + Phosphate; enzyme: Phosphatidylglycerophosphatase and protein-tyrosine phosphatase 1 (PTPMT1)
7. PG(i-13:0/i-15:0) + CDP-DG(i-19:0/i-19:0) => Cytidine monophosphate + CL(i-13:0/i-15:0/i-19:0/i-19:0); enzyme: Cardiolipin synthase (CRLS1)

Linked pathways
Glycolysis via Dihydroxyacetone phosphate

Proteins
Phosphatidate cytidylyltransferase 2 (CDS2, O95674); Cardiolipin synthase (CRLS1, Q9UJA2); CDP-diacylglycerol--glycerol-3-phosphate 3-phosphatidyltransferase, mitochondrial (PGS1, Q32NB8); Glycerol-3-phosphate acyltransferase 1, mitochondrial (GPAM, Q9HCL2); Glycerol-3-phosphate dehydrogenase [NAD(+)], cytoplasmic (GPD1, P21695); Phosphatidylglycerophosphatase and protein-tyrosine phosphatase 1 (PTPMT1, Q8WUK0); 1-acyl-sn-glycerol-3-phosphate acyltransferase epsilon (AGPAT5, Q9NUQ2)

Metabolites
CDP-DG(i-13:0/i-15:0); CDP-DG(i-19:0/i-19:0); CL(i-13:0/i-15:0/i-19:0/i-19:0); Coenzyme A; Cytidine monophosphate; Cytidine triphosphate; Dihydroxyacetone phosphate; Glycerol 3-phosphate; Hydrogen Ion; Isopentadecanoyl-CoA; Isotridecanoyl-CoA; LPA(i-13:0/0:0); NAD; NADH; PA(i-13:0/i-15:0); PG(i-13:0/i-15:0); PGP(i-13:0/i-15:0); Phosphate; Pyrophosphate; Water

References
PMID 16678169, PMID 21173190, PMID 22409430, PMID 18238778, PMID 16460752, PMID 24549054, PMID 7772607, PMID 14702039, PMID 17974005